One subsystem of 1282.4634 (emmamglass/PATHGENN), a genome-scale metabolic model of Staphylococcus epidermidis: 6 reactions and 5 genes.
The model file names no subsystems; reactions are grouped by the subsystem or pathway that their identifiers have in BiGG, VMH, KEGG or MetaCyc, so a group may be only a fragment of its pathway.
The model names genes by KEGG entries, such as sep:SE2161. These are probably homologs, not this organism's own genes.

1. ATP:propanoate adenyltransferase, EC 6.2.1.1, 6.2.1.17
   Propionate + ATP -> Propionyladenylate + PPi  (cytosol)
   Genes: sep:SE2161

2. Propionyladenylate:Coa Propionyltransferase, EC 6.2.1.1, 6.2.1.17
   CoA + Propionyladenylate <-> AMP + H+ + Propionyl-CoA  (cytosol)
   Genes: sep:SE2161

3. PTAALT-RXN, EC 2.3.1.-, 2.3.1.222, 2.3.1.8
   Propionyl-CoA + Phosphate <-> Propionyl phosphate + CoA  (cytosol)
   Genes: sep:SE0359

4. ATP:propanoate phosphotransferase, EC 2.7.2.1, 2.7.2.15
   ATP + Propionate <-> ADP + Propionyl phosphate  (cytosol)
   Genes: ser:SERP1275

5. 2-Oxobutanoate formate lyase, EC 2.3.1.-, 2.3.1.54
   CoA + 2-Oxobutyrate <-> Formate + Propionyl-CoA  (cytosol)
   Genes: sepp:SEB_00140

6. 2-Hydroxybutyrate:NAD+ oxidoreductase, EC 1.1.1.27
   2-Hydroxybutyrate + NAD <-> NADH + H+ + 2-Oxobutyrate  (cytosol)
   Genes: ser:SERP2156

Genes: sep:SE0359, sepp:SEB_00140, sep:SE2161, ser:SERP2156, ser:SERP1275

Subsystem: Propanoate metabolism